Dehalobacter restrictus SAD (LMSE/Dehalobacter_modelling): Transport
Organism: Dehalobacter restrictus
77 reactions.
The model file names no subsystems; reactions are grouped by the subsystem or pathway that their identifiers have in BiGG, VMH, KEGG or MetaCyc, so a group may be only a fragment of its pathway.

reaction | equation | compartment | EC | gene rule | PMID
hydrogen:ferredoxin oxidoreductase (ech) | 2 Reducedferredoxin [cytosol] + 4 H+ [cytosol] => 2 Oxidizedferredoxin [cytosol] + H2 [cytosol] + 2 H+ [periplasm] | several | - | - | -
hydrogen transport | H2 [extracellular space] <=> H2 [cytosol] | several | - | - | -
hydrogen:cytochrome b reductase | cytochrome-bd-ox [compartment i] + H2 [periplasm] => cytochrome-bd-red [compartment i] + 2 H+ [periplasm] | several | - | - | -
cytochrome-bd reductase (menaquinol: 2 protons) | cytochrome-bd-ox [compartment i] + Menaquinol 8 [compartment i] <=> cytochrome-bd-red [compartment i] + 2 H+ [cytosol] + Menaquinone 8 [compartment i] | several | - | - | -
fdx:mql oxidoreductase | 2 Reducedferredoxin [cytosol] + 6 H+ [cytosol] + Menaquinone 8 [compartment i] => 2 Oxidizedferredoxin [cytosol] + 4 H+ [periplasm] + Menaquinol 8 [compartment i] | several | - | - | -
RDHase0 | Trichloromethane [periplasm] + Menaquinol 8 [compartment i] => Cl- [periplasm] + Dichloromethane [periplasm] + H+ [periplasm] + Menaquinone 8 [compartment i] | several | - | - | -
1,1,1-TCA transport | Dichloromethane [periplasm] <=> Dichloromethane [extracellular space] | several | - | - | -
DCM diffusion | Dichloromethane [periplasm] <=> Dichloromethane [cytosol] | several | - | - | -
Taurine-ABC transport | ATP [cytosol] + H2O [cytosol] + Taurine [extracellular space] => ADP [cytosol] + H+ [cytosol] + Phosphate [cytosol] + Taurine [cytosol] | several | 3.6.3.36 | - | -
Isethionate transport via ABC system | ATP [cytosol] + H2O [cytosol] + Isethionate [extracellular space] => ADP [cytosol] + H+ [cytosol] + Isethionate [cytosol] + Phosphate [cytosol] | several | - | - | -
phosphate ABC transporter permease protein | H+ [cytosol] + PPi [cytosol] => H+ [extracellular space] + PPi [extracellular space] | several | - | - | -
Maltotriose transport via ABC system | ATP [cytosol] + H2O [cytosol] + Amylotriose [extracellular space] => ADP [cytosol] + H+ [cytosol] + Amylotriose [cytosol] + Phosphate [cytosol] | several | 3.6.3 | - | -
cysteate transport via ABC system | L-Cysteate [extracellular space] + ATP [cytosol] + H2O [cytosol] => L-Cysteate [cytosol] + ADP [cytosol] + H+ [cytosol] + Phosphate [cytosol] | several | - | - | -
MOPS transport via ABC system | ATP [cytosol] + H2O [cytosol] + MOPS [extracellular space] => ADP [cytosol] + H+ [cytosol] + MOPS [cytosol] + Phosphate [cytosol] | several | - | - | -
h2s transport (diffusion) | H2S [extracellular space] => H2S [cytosol] | several | - | - | -
L-Valine-ABC transport | ATP [cytosol] + H2O [cytosol] + L-Valine [extracellular space] => ADP [cytosol] + H+ [cytosol] + Phosphate [cytosol] + L-Valine [cytosol] | several | - | - | - Closed in the default model.
TRANS-RXNBWI-115637.ce.maizeexp.VAL_VAL | H+ [extracellular space] + L-Valine [extracellular space] <=> H+ [cytosol] + L-Valine [cytosol] | several | - | - | -
L-Isoleucine-ABC transport | ATP [cytosol] + H2O [cytosol] + L-Isoleucine [extracellular space] => ADP [cytosol] + H+ [cytosol] + L-Isoleucine [cytosol] + Phosphate [cytosol] | several | - | - | - Closed in the default model.
TRANS-RXNBWI-115637.ce.maizeexp.ILE_ILE | H+ [extracellular space] + L-Isoleucine [extracellular space] <=> H+ [cytosol] + L-Isoleucine [cytosol] | several | - | - | -
L-Leucine-ABC transport | ATP [cytosol] + H2O [cytosol] + L-Leucine [extracellular space] => ADP [cytosol] + H+ [cytosol] + L-Leucine [cytosol] + Phosphate [cytosol] | several | - | - | - Closed in the default model.
TRANS-RXNBWI-115637.ce.maizeexp.LEU_LEU | H+ [extracellular space] + L-Leucine [extracellular space] <=> H+ [cytosol] + L-Leucine [cytosol] | several | - | - | -
ATP phosphohydrolase (polar-amino-acid-importing) | ATP [cytosol] + H2O [cytosol] + L-Histidine [extracellular space] => ADP [cytosol] + H+ [cytosol] + L-Histidine [cytosol] + Phosphate [cytosol] | several | 3.6.3.21 | - | - Closed in the default model.
TRANS-RXNBWI-115637.ce.maizeexp.HIS_HIS | H+ [extracellular space] + L-Histidine [extracellular space] <=> H+ [cytosol] + L-Histidine [cytosol] | several | - | - | -
ATP phosphohydrolase (polar-amino-acid-importing) | ATP [cytosol] + L-Glutamate [extracellular space] + H2O [cytosol] => ADP [cytosol] + L-Glutamate [cytosol] + H+ [cytosol] + Phosphate [cytosol] | several | 3.6.3.21 | - | - Closed in the default model.
TRANS-RXNBWI-115637.ce.maizeexp.GLT_GLT | L-Glutamate [extracellular space] + H+ [extracellular space] <=> L-Glutamate [cytosol] + H+ [cytosol] | several | - | - | -
ATP phosphohydrolase (polar-amino-acid-importing) | ATP [cytosol] + L-Glutamine [extracellular space] + H2O [cytosol] => ADP [cytosol] + L-Glutamine [cytosol] + H+ [cytosol] + Phosphate [cytosol] | several | 3.6.3.21 | - | - Closed in the default model.
ATP phosphohydrolase (polar-amino-acid-importing) | ATP [cytosol] + L-Cysteine [extracellular space] + H2O [cytosol] => ADP [cytosol] + L-Cysteine [cytosol] + H+ [cytosol] + Phosphate [cytosol] | several | 3.6.3.21 | - | - Closed in the default model.
ATP phosphohydrolase (polar-amino-acid-importing) | L-Aspartate [extracellular space] + ATP [cytosol] + H2O [cytosol] => ADP [cytosol] + L-Aspartate [cytosol] + H+ [cytosol] + Phosphate [cytosol] | several | 3.6.3.21 | - | - Closed in the default model.
TRANS-RXNBWI-115637.ce.maizeexp.L-ASPARTATE_L-ASPARTATE | L-Aspartate [extracellular space] + H+ [extracellular space] <=> L-Aspartate [cytosol] + H+ [cytosol] | several | - | - | -
nonpolar-amino-acid-transporting ATPase | L-Alanine [extracellular space] + ATP [cytosol] + H2O [cytosol] => ADP [cytosol] + L-Alanine [cytosol] + H+ [cytosol] + Phosphate [cytosol] | several | - | - | - Closed in the default model.
nonpolar-amino-acid-transporting ATPase | ATP [cytosol] + H2O [cytosol] + L-Proline [extracellular space] => ADP [cytosol] + H+ [cytosol] + Phosphate [cytosol] + L-Proline [cytosol] | several | - | - | - Closed in the default model.
D-methionine transport via ABC system | ATP [cytosol] + H2O [cytosol] + D-Methionine [extracellular space] => ADP [cytosol] + H+ [cytosol] + D-Methionine [cytosol] + Phosphate [cytosol] | several | - | - | - Closed in the default model.
SERt2 | H+ [extracellular space] + L-Serine [extracellular space] <=> H+ [cytosol] + L-Serine [cytosol] | several | - | - | -
TRANS-RXNBWI-115637.ce.maizeexp.ASN_ASN | L-Asparagine [extracellular space] + H+ [extracellular space] <=> L-Asparagine [cytosol] + H+ [cytosol] | several | - | - | -
TRANS-RXNBWI-115637.ce.maizeexp.THR_THR | H+ [extracellular space] + L-Threonine [extracellular space] <=> H+ [cytosol] + L-Threonine [cytosol] | several | - | - | -
TRANS-RXNBWI-115637.ce.maizeexp.PHE_PHE | H+ [extracellular space] + L-Phenylalanine [extracellular space] <=> H+ [cytosol] + L-Phenylalanine [cytosol] | several | - | - | -
TRANS-RXNBWI-115637.ce.maizeexp.TRP_TRP | H+ [extracellular space] + L-Tryptophan [extracellular space] <=> H+ [cytosol] + L-Tryptophan [cytosol] | several | - | - | -
TRANS-RXNBWI-115637.ce.maizeexp.TYR_TYR | H+ [extracellular space] + L-Tyrosine [extracellular space] <=> H+ [cytosol] + L-Tyrosine [cytosol] | several | - | - | -
maltohexaose transport via ABC system | ATP [cytosol] + H2O [cytosol] + Maltohexaose [extracellular space] => ADP [cytosol] + H+ [cytosol] + Maltohexaose [cytosol] + Phosphate [cytosol] | several | - | - | -
Maltose-ABC transport | ATP [cytosol] + H2O [cytosol] + Maltose [extracellular space] => ADP [cytosol] + H+ [cytosol] + Maltose [cytosol] + Phosphate [cytosol] | several | 3.6.3.19 | - | -
CF transport | Trichloromethane [extracellular space] => Trichloromethane [periplasm] | several | - | - | -
D-serine transport in/out via proton symport | H+ [extracellular space] + D-Serine [extracellular space] <=> H+ [cytosol] + D-Serine [cytosol] | several | - | - | -
D-alanine transport in via proton symport | D-Alanine [extracellular space] + H+ [extracellular space] <=> D-Alanine [cytosol] + H+ [cytosol] | several | - | - | -
D-Aspartate transport via proton symport | D-Aspartate [extracellular space] + H+ [extracellular space] <=> D-Aspartate [cytosol] + H+ [cytosol] | several | - | - | -
Orthophosphate-ABC transport | ATP [cytosol] + H2O [cytosol] + Phosphate [extracellular space] => ADP [cytosol] + H+ [cytosol] + 2 Phosphate [cytosol] | several | 3.6.3.27 | - | - Closed in the default model.
sulfate transport in via proton symport | H+ [extracellular space] + Sulfate [extracellular space] <=> H+ [cytosol] + Sulfate [cytosol] | several | - | - | -
molybdate transport via ABC system | ATP [cytosol] + H2O [cytosol] + Molybdate [extracellular space] => ADP [cytosol] + H+ [cytosol] + Molybdate [cytosol] + Phosphate [cytosol] | several | 3.6.3.29 | - | -
magnesium transport in/out via permease (no H+) | Mg [cytosol] <=> Mg [extracellular space] | several | - | - | -
iron (II) transport via ABC system | ATP [cytosol] + Fe2+ [extracellular space] + H2O [cytosol] => ADP [cytosol] + Fe2+ [cytosol] + H+ [cytosol] + Phosphate [cytosol] | several | - | - | -
manganese transport in via proton symport | H+ [extracellular space] + Mn2+ [extracellular space] => H+ [cytosol] + Mn2+ [cytosol] | several | - | - | -
Zinc-ABC transport | ATP [cytosol] + H2O [cytosol] + Zn2+ [extracellular space] => ADP [cytosol] + H+ [cytosol] + Phosphate [cytosol] + Zn2+ [cytosol] | several | 3.6.3.5 | - | -
cadmium transport out via ABC system | ATP [cytosol] + Cd2+ [cytosol] + H2O [cytosol] => ADP [cytosol] + Cd2+ [extracellular space] + H+ [cytosol] + Phosphate [cytosol] | several | 3.6.3.3, 3.6.3.46 | - | -
calcium transport in/out via proton antiporter | Ca2+ [cytosol] + H+ [extracellular space] <=> Ca2+ [extracellular space] + H+ [cytosol] | several | - | - | -
Lead (Pb+2) ABC transporter | ATP [cytosol] + H2O [cytosol] + Pb [cytosol] => ADP [cytosol] + H+ [cytosol] + Pb [extracellular space] + Phosphate [cytosol] | several | - | - | -
cobalt transport in/out via permease (no H+) | Co2+ [cytosol] <=> Co2+ [extracellular space] | several | - | - | -
PIt8 | 3 Na+ [extracellular space] + Phosphate [extracellular space] <=> 3 Na+ [cytosol] + Phosphate [cytosol] | several | - | - | -
ATP phosphohydrolase (ferric-ion-transporting) | ATP [cytosol] + Iron (Fe3+) [extracellular space] + H2O [cytosol] => ADP [cytosol] + Iron (Fe3+) [cytosol] + H+ [cytosol] + Phosphate [cytosol] | several | 3.6.3.30 | - | -
methanesulfonate transport via ABC system | ATP [cytosol] + H2O [cytosol] + methanesulfonate [extracellular space] => ADP [cytosol] + H+ [cytosol] + methanesulfonate [cytosol] + Phosphate [cytosol] | several | - | - | -
sulfoacetate transport via ABC system | ATP [cytosol] + H2O [cytosol] + Sulfoacetate [extracellular space] => ADP [cytosol] + H+ [cytosol] + Phosphate [cytosol] + Sulfoacetate [cytosol] | several | - | - | -
hexanesulfonate transport via ABC system | ATP [cytosol] + H2O [cytosol] + hexanesulfonate [extracellular space] => ADP [cytosol] + H+ [cytosol] + hexanesulfonate [cytosol] + Phosphate [cytosol] | several | - | - | -
ethanesulfonate transport via ABC system | ATP [cytosol] + ethanesulfonate [extracellular space] + H2O [cytosol] => ADP [cytosol] + ethanesulfonate [cytosol] + H+ [cytosol] + Phosphate [cytosol] | several | - | - | -
butanesulfonate transport via ABC system | ATP [cytosol] + butanesulfonate [extracellular space] + H2O [cytosol] => ADP [cytosol] + butanesulfonate [cytosol] + H+ [cytosol] + Phosphate [cytosol] | several | - | - | -
Maltose permease MAL31 | H+ [extracellular space] + L-Malate [extracellular space] => H+ [cytosol] + L-Malate [cytosol] | several | - | - | -
Transport of dicarboxylates, extracellular | Fumarate [extracellular space] + H+ [extracellular space] <=> Fumarate [cytosol] + H+ [cytosol] | several | - | - | -
folate transport via proton simport | Folate [extracellular space] + H+ [extracellular space] => Folate [cytosol] + H+ [cytosol] | several | - | - | -
Vitamin ABC transport | ATP [cytosol] + Vitamin [extracellular space] + H2O [cytosol] => ADP [cytosol] + Vitamin [cytosol] + H+ [cytosol] + Phosphate [cytosol] | several | - | - | -
Cobalamin uptake in via ABC transport | ATP [cytosol] + Vitamin B12r [extracellular space] + H2O [cytosol] => ADP [cytosol] + Vitamin B12r [cytosol] + H+ [cytosol] + Phosphate [cytosol] | several | - | - | -
Heme transport via ABC system | ATP [cytosol] + H2O [cytosol] + Heme [extracellular space] <=> ADP [cytosol] + H+ [cytosol] + Heme [cytosol] + Phosphate [cytosol] | several | 3.6.3.41 | - | -
nonpolar-amino-acid-transporting ATPase | ATP [cytosol] + H2O [cytosol] + L-Methionine [extracellular space] => ADP [cytosol] + H+ [cytosol] + L-Methionine [cytosol] + Phosphate [cytosol] | several | - | - | - Closed in the default model.
L-methionine transport out via proton antiport | H+ [extracellular space] + L-Methionine [cytosol] => H+ [cytosol] + L-Methionine [extracellular space] | several | - | - | - Closed in the default model.
chloride ion transport out via diffusion | Cl- [extracellular space] => Cl- [cytosol] | several | - | - | - Closed in the default model.
HCl transport | H+ [cytosol] + Cl- [cytosol] <=> H+ [extracellular space] + Cl- [extracellular space] | several | - | - | -
Copper export via ATPase | ATP [cytosol] + Cu2+ [cytosol] + H2O [cytosol] => ADP [cytosol] + Cu2+ [extracellular space] + H+ [cytosol] + Phosphate [cytosol] | several | 3.6.3, 3.6.3.4 | - | - Closed in the default model.
Copper transport via ABC system | ATP [cytosol] + Cu2+ [extracellular space] + H2O [cytosol] => ADP [cytosol] + Cu2+ [cytosol] + H+ [cytosol] + Phosphate [cytosol] | several | 3.6.3.4 | - | -
formate transport in via proton symport | Formate [extracellular space] + H+ [extracellular space] <=> Formate [cytosol] + H+ [cytosol] | several | - | - | -
formate transport out via proton antiport | Formate [cytosol] + H+ [extracellular space] => Formate [extracellular space] + H+ [cytosol] | several | - | - | - Closed in the default model.
formate transport via proton symport (uptake only, periplasm) | Formate [extracellular space] + H+ [extracellular space] <=> Formate [periplasm] + H+ [periplasm] | several | - | - | -